Pentose phosphate pathway in an organism or community that the file does not name
Subsystem of CP000712 (sDiegoMart/coralme), a genome-scale metabolic model of an organism or community that the file does not name. It holds 10 reactions and 10 genes.
The model file names no subsystems; reactions are grouped by the subsystem or pathway that their identifiers have in BiGG, VMH, KEGG or MetaCyc, so a group may be only a fragment of its pathway.

- D-Glucose 6-phosphate <=> Beta D glucose 6 phosphate in the cytosol. Glucose 6 phosphate isomerase (EC 5.1.3.15, 5.3.1.9), encoded by G_PA14_62620 [Pput_4566].
- NADP+ + Beta D glucose 6 phosphate => H+ + NADPH + 6-phospho-D-glucono-1,5-lactone in the cytosol. Beta-D-Glucose-6-phosphate NADP+ 1-oxoreductase (EC 1.1.1.363, 1.1.1.49), encoded by G_PA14_23070 [Pput_1060] or G_PA14_71800 [Pput_5259].
- H2O + 6-phospho-D-glucono-1,5-lactone => H+ + 6-Phospho-D-gluconate in the cytosol. 6-phosphogluconolactonase (EC 3.1.1.31), encoded by G_PA14_23080 [Pput_1061].
- 6-Phospho-D-gluconate => H2O + 2-Dehydro-3-deoxy-D-gluconate 6-phosphate in the cytosol. 6-phosphogluconate dehydratase (EC 4.2.1.12), encoded by G_PA14_22910 [Pput_1048].
- 2-Dehydro-3-deoxy-D-gluconate 6-phosphate => Pyruvate + Glyceraldehyde 3-phosphate in the cytosol. 2-dehydro-3-deoxy-phosphogluconate aldolase (EC 4.1.2.14, 4.1.2.55, 4.1.3.42), encoded by G_PA14_23090 [Pput_1062].
- Glyceraldehyde 3-phosphate + Sedoheptulose 7-phosphate <=> D-Fructose 6-phosphate + D-Erythrose 4-phosphate in the cytosol. Transaldolase (EC 2.2.1.2), encoded by G_PA14_27960 [Pput_3574].
- D-Erythrose 4-phosphate + D-Xylulose 5-phosphate <=> D-Fructose 6-phosphate + Glyceraldehyde 3-phosphate in the cytosol. Transketolase (EC 2.2.1.1), encoded by G_PA14_07130 [Pput_4838].
- Alpha-D-Ribose 5-phosphate + D-Xylulose 5-phosphate <=> Glyceraldehyde 3-phosphate + Sedoheptulose 7-phosphate in the cytosol. Transketolase (EC 2.2.1.1), encoded by G_PA14_07130 [Pput_4838].
- Alpha-D-Ribose 5-phosphate <=> D-Ribulose 5-phosphate in the cytosol. Ribose-5-phosphate isomerase (EC 5.3.1.6), encoded by G_PA14_04310 [Pput_5057].
- D-Ribulose 5-phosphate <=> D-Xylulose 5-phosphate in the cytosol. Ribulose 5-phosphate 3-epimerase (EC 5.1.3.1), encoded by G_PA14_07910 [Pput_0449].